AGORA2 Escherichia coli 0 1288: Fructose and mannose metabolism
Organism: Escherichia coli 0 1288
32 reactions and 57 genes.

reaction | equation | compartment | EC | gene rule | PMID
Alditol:NADP+ 1-oxidoreductase | Glycitol + NADP+ <=> Aldose + H+ + NADPH | cytosol | - | WP_001058807.1 | -
Alditol:NAD+ 1-oxidoreductase | Glycitol + NAD+ <=> Aldose + H+ + NADH | cytosol | - | WP_001058807.1 | -
alpha-D-Glucose:NADP+ 1-oxidoreductase | NADP+ + D-glucitol <=> D-glucose + H+ + NADPH | cytosol | - | WP_001058807.1 | -
xylose isomerase | D-glucose <=> D-Fructose | cytosol | 5.3.1.5 | (WP_001149592.1 or BC06_RS04615) or (BC06_RS02085 or WP_000790010.1) | -
Hexokinase (D-Fructose:ATP) | ATP + D-Fructose => ADP + D-Fructose 6-phosphate + H+ | cytosol | 2.7.1.1, 2.7.1.4 | - | -
ADP:D-fructose-6-phosphate 1-phosphotransferase | ADP + D-Fructose 6-phosphate <=> AMP + D-Fructose 1,6-bisphosphate + H+ | cytosol | - | BC06_RS04910 or WP_000621656.1 or WP_001300603.1 or WP_000350265.1 or BC06_RS03435 | -
mannitol-1-phosphate 5-dehydrogenase | D-Mannitol 1-phosphate + NAD+ <=> D-Fructose 6-phosphate + H+ + NADH | cytosol | 1.1.1.17 | (WP_000645424.1 or WP_071525581.1 or BC06_RS04440) or (BC06_RS04440 or WP_000645424.1 or WP_071525581.1) | -
Mannose-6-Phosphate Isomerase | D-Mannose 6-phosphate <=> D-Fructose 6-phosphate | cytosol | 5.3.1.8 | BC06_RS13035 or WP_001170701.1 or BC06_RS14720 or BC06_RS12205 | -
sorbitol-6-phosphate dehydrogenase | NAD+ + D-Sorbitol 6-phosphate <=> D-Fructose 6-phosphate + H+ + NADH | cytosol | 1.1.1.140 | (WP_001195423.1 or BC06_RS09155 or BC06_RS02125) or (WP_001195423.1 or BC06_RS02125 or BC06_RS09155) | -
Ketohexokinase | ATP + D-Fructose => ADP + D-Fructose 1-phosphate + H+ | cytosol | 2.7.1.3 | BC06_RS02365 | -
D-Fructose 1-Phosphate D-Glyceraldehyde-3-Phosphate-Lyase | D-Fructose 1-phosphate <=> Dihydroxyacetone phosphate + D-Glyceraldehyde | cytosol | 4.1.2.13 | BC06_RS07975 or WP_000440775.1 | -
L-fuculose 1-phosphate aldolase | L-Fuculose 1-phosphate <=> Dihydroxyacetone phosphate + (S)-lactaldehyde | cytosol | 4.1.2.17 | BC06_RS08645 or BC06_RS06910 | -
Rhamnulose-1-phosphate aldolase | L-Rhamnulose 1-phosphate <=> Dihydroxyacetone phosphate + (S)-lactaldehyde | cytosol | 4.1.2.19 | BC06_RS02710 or WP_001179723.1 | -
Triokinase | ATP + D-Glyceraldehyde => ADP + Glyceraldehyde 3-phosphate + H+ | cytosol | 2.7.1.28 | WP_001299416.1 or BC06_RS19865 or WP_000706355.1 | -
alpha-D-mannosyl-3-phosphoglycerate phosphohydrolase | 2-(alpha-D-Mannosyl)-3-phosphoglycerate + H2O <=> H+ + 2(alpha-D-Mannosyl)-D-glycerate + phosphate | cytosol | - | WP_000213425.1 | -
ATP:erythritol 4-phosphotransferase | ATP + Erythritol <=> ADP + D-Erythritol 4-phosphate | cytosol | - | BC06_RS02590 or WP_000136788.1 | -
Fructose-2, 6-Bisphosphate 2-Phosphatase | beta-D-fructofuranose 2,6-bisphosphate(4-) + H2O => D-Fructose 6-phosphate + phosphate | cytosol | 3.1.3.46 | BC06_RS20035 | -
L-fucose isomerase | L-fucose <=> L-fuculose | cytosol | 5.3.1.25 | BC06_RS08635 or WP_000724150.1 | -
L-fuculokinase | ATP + L-fuculose => ADP + L-Fuculose 1-phosphate + H+ | cytosol | 2.7.1.51 | WP_000808376.1 or BC06_RS08630 | -
Fucokinase | ATP + L-fucose => ADP + L-Fucose 1-phosphate + H+ | cytosol | 2.7.1.52 | BC06_RS11665 or WP_000091263.1 | -
Hexokinase (D-Mannose:ATP) | ATP + D-Mannose => ADP + H+ + D-Mannose 6-phosphate | cytosol | 2.7.1.1, 2.7.1.7 | - | -
Phosphomannomutase | D-Mannose 1-phosphate <=> D-Mannose 6-phosphate | cytosol | 5.4.2.8 | BC06_RS12210 or BC06_RS12965 | -
Mannose-1-Phosphate Guanylyltransferase (GDP) | GDP + H+ + D-Mannose 1-phosphate => GDP-alpha-D-mannose(2-) + phosphate | cytosol | 2.7.7.22 | (BC06_RS13035 or BC06_RS12205) or (BC06_RS12205 or BC06_RS13035) | -
GDP-D-Mannose Dehydratase | GDP-alpha-D-mannose(2-) => GDP-4-dehydro-6-deoxy-alpha-D-mannose(2-) + H2O | cytosol | 4.2.1.47 | BC06_RS12185 or WP_000048190.1 | -
GDP-L-Fucose Synthase | GDP-4-dehydro-6-deoxy-alpha-D-mannose(2-) + H+ + NADPH => GDP-L-fucose(2-) + NADP+ | cytosol | 1.1.1.271 | BC06_RS12190 | -
Alpha-galactosidase (EC 3.2.1.22) | H2O + mannotriose (beta-1,4) <=> D-Galactose + Melibiose | cytosol | 3.2.1.22 | BC06_RS01630 | -
mannitol 1 phosphatase | H2O + D-Mannitol 1-phosphate => D-Mannitol + phosphate | cytosol | - | BC06_RS17845 | -
L-rhamnose isomerase | L-Rhamnose <=> L-Rhamnulose | cytosol | 5.3.1.14 | (WP_000211512.1 or BC06_RS02705) or (BC06_RS02705 or WP_000211512.1) | -
rhamnulokinase | ATP + L-Rhamnulose => ADP + H+ + L-Rhamnulose 1-phosphate | cytosol | 2.7.1.5 | BC06_RS02700 or WP_000144053.1 | -
salicylaldehyde:NAD+ oxidoreductase | H2O + NAD+ + Salicylaldehyde <=> 2 H+ + NADH + Salicylic acid, o-Hydroxybenzoic acid | cytosol | - | WP_001289162.1 or WP_000799954.1 or BC06_RS05480 | -
L-sorbose 1-phosphate reductase | NADPH + L-Sorbose 1-phosphate <=> NADP+ + D-Sorbitol 6-phosphate | cytosol | 1.1.1.- | BC06_RS02150 or WP_000853221.1 or WP_000858545.1 | -
Xylitol:NADP+ oxidoreductase | NADP+ + xylitol <=> H+ + NADPH + aldehydo-D-xylose | cytosol | 1.1.1.179 | WP_001058807.1 | -

Genes: BC06_RS04910, WP_000621656.1, WP_001300603.1, WP_000350265.1, BC06_RS03435, WP_001058807.1, WP_000213425.1, BC06_RS02590, WP_000136788.1, BC06_RS07975, WP_000440775.1, BC06_RS20035, BC06_RS08635, WP_000724150.1, WP_000808376.1, BC06_RS08630, BC06_RS08645, BC06_RS06910, BC06_RS11665, WP_000091263.1, BC06_RS12190, BC06_RS12185, WP_000048190.1, BC06_RS02365, WP_000645424.1, WP_071525581.1, BC06_RS04440, BC06_RS13035, BC06_RS12205, WP_001170701.1, BC06_RS14720, BC06_RS01630, BC06_RS17845, BC06_RS12210, BC06_RS12965, WP_000211512.1, BC06_RS02705, BC06_RS02700, WP_000144053.1, BC06_RS02710, WP_001179723.1, WP_001195423.1, BC06_RS09155, BC06_RS02125, WP_001289162.1, WP_000799954.1, BC06_RS05480, BC06_RS02150, WP_000853221.1, WP_000858545.1, WP_001299416.1, BC06_RS19865, WP_000706355.1, WP_001149592.1, BC06_RS04615, BC06_RS02085, WP_000790010.1